Genome-scale model of Yarrowia lipolytica W29 (Wheeldon-Lab/iyali26_gem): Transport, Golgi
Organism: Yarrowia lipolytica
5 reactions.

reaction | equation | compartment | EC | gene rule | PMID
R1057: complex sphingolipid transport | complex sphingolipid [Golgi apparatus] <=> complex sphingolipid [cytoplasm] | several | - | - | -
R1135: GDP transport | GDP [Golgi apparatus] <=> GDP [cytoplasm] | several | - | - | -
R1137: GDP-alpha-D-mannose transport | GDP-alpha-D-mannose [cytoplasm] <=> GDP-alpha-D-mannose [Golgi apparatus] | several | - | - | -
R1159: H+ diffusion | H+_p+1 [cytoplasm] <=> H+_p+1 [Golgi apparatus] | several | - | - | -
R1359: water diffusion | H2O [cytoplasm] <=> H2O [Golgi apparatus] | several | - | - | -